Histidine metabolism in Yersinia ruckeri
Subsystem of KBase model GCF_000964565.1, a genome-scale metabolic model of Yersinia ruckeri. It holds 15 reactions and 13 genes.
The model file names no subsystems; reactions are grouped by the subsystem or pathway that their identifiers have in BiGG, VMH, KEGG or MetaCyc, so a group may be only a fragment of its pathway.

reaction | equation | compartment | EC | gene rule | PMID
5-Amino-2-oxopentanoate:2-oxoglutarate aminotransferase | 2-Oxoglutarate + L-histidinol-phosphate ⇌ L-Glutamate + imidazole acetol-phosphate | cytosol | 2.6.1.9 | UGYR_RS16175 | -
N-Formyl-L-glutamate amidohydrolase | H2O + N-Formyl-L-glutamate ⇌ L-Glutamate + Formate | cytosol | 3.5.1.68 | UGYR_RS00595 | -
1-(5-phospho-D-ribosyl)-ATP:diphosphate phospho-alpha-D-ribosyl-transferase | ATP + PRPP → PPi + H+ + Phosphoribosyl-ATP | cytosol | 2.4.2.17 | UGYR_RS16185 | -
Phosphoribosyl-ATP pyrophosphohydrolase | H2O + Phosphoribosyl-ATP → PPi + 2 H+ + Phosphoribosyl-AMP | cytosol | 3.6.1.31 | UGYR_RS16150 | -
1-(5-phospho-D-ribosyl)-AMP 1,6-hydrolase | H2O + Phosphoribosyl-AMP ⇌ phosphoribosylformiminoaicar-phosphate | cytosol | 3.5.4.19 | UGYR_RS16150 | -
N-(5'-Phospho-D-ribosylformimino)-5-amino-1- (5''-phospho-D-ribosyl)-4-imidazolecarboxamide ketol-isomerase | H+ + phosphoribosylformiminoaicar-phosphate ⇌ phosphoribulosylformimino-AICAR-phosphate | cytosol | 5.3.1.16 | UGYR_RS16160 | -
Imidazole-glycerol-3-phosphate synthase | L-Glutamine + phosphoribulosylformimino-AICAR-phosphate → L-Glutamate + 2 H+ + D-erythro-imidazol-glycerol-phosphate + AICAR | cytosol | 2.4.2.-, 4.1.3.-, 4.3.2.10 | UGYR_RS16155 and UGYR_RS16165 | -
D-erythro-1-(Imidazol-4-yl)glycerol 3-phosphate hydro-lyase | D-erythro-imidazol-glycerol-phosphate → H2O + imidazole acetol-phosphate | cytosol | 4.2.1.19 | UGYR_RS16170 | -
L-Histidinol-phosphate phosphohydrolase | H2O + L-histidinol-phosphate → Phosphate + L-Histidinol | cytosol | 3.1.3.15 | UGYR_RS16170 | -
L-Histidinol:NAD+ oxidoreductase | NAD + L-Histidinol ⇌ NADH + H+ + L-Histidinal | cytosol | 1.1.1.23 | UGYR_RS16180 | -
L-Histidinal:NAD+ oxidoreductase | H2O + NAD + L-Histidinal → NADH + 2 H+ + L-Histidine | cytosol | 1.1.1.23 | UGYR_RS16180 | -
L-histidine ammonia-lyase (urocanate-forming) | L-Histidine → NH3 + Urocanate | cytosol | 4.3.1.3 | UGYR_RS10615 | -
4,5-Dihydro-4-oxo-5-imidazolepropanoate hydro-lyase | H+ + 4-Imidazolone-5-propanoate ⇌ H2O + Urocanate | cytosol | 4.2.1.49 | UGYR_RS10610 | -
4-imidazolone-5-propanoate amidohydrolase | H2O + H+ + 4-Imidazolone-5-propanoate → N-Formimino-L-glutamate | cytosol | 3.5.2.7 | UGYR_RS00600 | -
N-Formimino-L-glutamate iminohydrolase | H2O + N-Formimino-L-glutamate ⇌ NH3 + N-Formyl-L-glutamate | cytosol | 3.5.3.13 | UGYR_RS00610 | -

Genes: UGYR_RS16175, UGYR_RS10615, UGYR_RS00610, UGYR_RS16185, UGYR_RS16170, UGYR_RS16180, UGYR_RS00595, UGYR_RS16150, UGYR_RS16160, UGYR_RS00600, UGYR_RS16155, UGYR_RS16165, UGYR_RS10610